AGORA2 Streptococcus pneumoniae CDC3059 06: NAD metabolism
Organism: Streptococcus pneumoniae CDC3059 06
11 reactions and 9 genes.

- ATP + NAD+ => ADP + H+ + NADP+ in the cytosol. NAD Kinase (EC 2.7.1.23), encoded by SP305906_RS12730.
- dTTP + NAD+ => dTDP + H+ + NADP+ in the cytosol. NAD kinase (dTTP) (EC 2.7.1.23), encoded by SP305906_RS12730.
- 2 H+ + 5-Phospho-alpha-D-ribose 1-diphosphate + quinolinate(2-) => CO2 + Nicotinate D-ribonucleotide + Diphosphate in the cytosol. Nicotinate-Nucleotide Diphosphorylase (Carboxylating) (EC 2.4.2.19), encoded by 453365.4.2057.peg.
- ATP + H+ + Nicotinate D-ribonucleotide => Deamino-NAD+ + Diphosphate in the cytosol. Nicotinate-Nucleotide Adenylyltransferase (EC 2.7.7.1, 2.7.7.18), encoded by 453365.4.1043_4.peg.
- ATP + Deamino-NAD+ + Ammonium => AMP + H+ + NAD+ + Diphosphate in the cytosol. NAD synthase (nh3) (EC 6.3.1.5, 6.3.5.1), encoded by 453365.4.708.peg.
- 5,6-Dimethylbenzimidazole + Nicotinate D-ribonucleotide => N1-(5-Phospho-alpha-D-ribosyl)-5,6-dimethylbenzimidazole + H+ + Nicotinate in the cytosol. Nicotinate-nucleotide dimethylbenzimidazole phosphoribosyltransferase (EC 2.4.2.21), no gene assigned.
- H+ + Nicotinate + 5-Phospho-alpha-D-ribose 1-diphosphate => Nicotinate D-ribonucleotide + Diphosphate in the cytosol. NAPRTase (EC 2.4.2.11), encoded by SP305906_RS07385.
- H+ + Nicotinate + alpha-D-Ribose 1-phosphate <=> Nicotinate D-ribonucleoside + phosphate in the cytosol. nucleotide phosphatase (EC 2.4.2.1), encoded by SP305906_RS05920 or SP305906_RS05935.
- Hydrogen peroxide + H+ + NADH => 2 H2O + NAD+ in the cytosol. NADH peroxidase, encoded by SP305906_RS07570.
- phosphate + N-Ribosylnicotinamide <=> H+ + Nicotinamide + alpha-D-Ribose 1-phosphate in the cytosol. Purine-Nucleoside Phosphorylase (EC 2.4.2.-, 2.4.2.1), encoded by (SP305906_RS05935 or SP305906_RS05920) or SP305906_RS05920.
- H2O + Nicotinamide => Nicotinate + Ammonium in the cytosol. nicotinamidase (EC 3.5.1.19), encoded by SP305906_RS08065.

Genes: SP305906_RS12730, 453365.4.708.peg, SP305906_RS07385, SP305906_RS08065, 453365.4.1043_4.peg, 453365.4.2057.peg, SP305906_RS05920, SP305906_RS05935, SP305906_RS07570